ModelinRefCondition_ump (SystemsBioinformatics/cbmpy): Cofactor and Prosthetic Group Biosynthesis
Organism: an organism or community that the file does not name
67 reactions.
The model file names no subsystems; reactions are grouped by the subsystem or pathway that their identifiers have in BiGG, VMH, KEGG or MetaCyc, so a group may be only a fragment of its pathway.

1. thiamine kinase (TMK), EC 2.7.1.89
   ATP + Thiamin -> ADP + H+ + Thiamin monophosphate  (cytosol)

2. 4-amino-4-deoxychorismate synthase (ADCS), EC 2.6.1.85
   L-Glutamine + chorismate -> L-Glutamate + 4-amino-4-deoxychorismate  (cytosol)

3. 4-aminobenzoate synthase (ADCL), EC 4.1.3.38
   4-amino-4-deoxychorismate -> H+ + Pyruvate + 4-Aminobenzoate  (cytosol)

4. 1-deoxy-D-xylulose 5-phosphate synthase (DXPS), EC 2.2.1.7
   H+ + Pyruvate + Glyceraldehyde 3-phosphate -> CO2 + 1-deoxy-D-xylulose 5-phosphate  (cytosol)

5. thiazole phosphate synthesis (THZPSN)
   ATP + L-Cysteine + 1-deoxy-D-xylulose 5-phosphate + L-Tyrosine -> H+ + CO2 + H2O + Diphosphate + AMP + L-Alanine + 4-Hydroxy-benzyl alcohol + 4-Methyl-5-(2-phosphoethyl)-thiazole  (cytosol)

6. thiamine-phosphate diphosphorylase (TMPPP), EC 2.5.1.3
   H+ + 4-Methyl-5-(2-phosphoethyl)-thiazole + 2-Methyl-4-amino-5-hydroxymethylpyrimidine diphosphate -> Diphosphate + Thiamin monophosphate  (cytosol)

7. 8-amino-7-oxononanoate synthase (AOXSr), EC 2.3.1.47
   H+ + L-Alanine + Pimeloyl-CoA <-> CO2 + CoA + 8-Amino-7-oxononanoate  (cytosol)

8. Pyridoxine 5'-phosphate synthase (PDX5PS)
   NAD+ + 1-deoxy-D-xylulose 5-phosphate + O-Phospho-4-hydroxy-L-threonine -> H+ + NADH + CO2 + 2 H2O + Phosphate + Pyridoxine 5'-phosphate  (cytosol)

9. 1-deoxy-D-xylulose reductoisomerase (DXPRIi), EC 1.1.1.267
   H+ + NADPH + 1-deoxy-D-xylulose 5-phosphate -> NADP+ + 2-C-methyl-D-erythritol 4-phosphate  (cytosol)

10. 2-C-methyl-D-erythritol 4-phosphate cytidylyltransferase (MEPCT), EC 2.7.7.60
   H+ + CTP + 2-C-methyl-D-erythritol 4-phosphate -> Diphosphate + 4-(cytidine 5'-diphospho)-2-C-methyl-D-erythritol  (cytosol)

11. 4-(cytidine 5'-diphospho)-2-C-methyl-D-erythritol kinase (CDPMEK), EC 2.7.1.148
   ATP + 4-(cytidine 5'-diphospho)-2-C-methyl-D-erythritol -> ADP + H+ + 2-phospho-4-(cytidine 5'-diphospho)-2-C-methyl-D-erythritol  (cytosol)

12. 2-C-methyl-D-erythritol 2,4-cyclodiphosphate synthase (MECDPS), EC 4.6.1.12
   2-phospho-4-(cytidine 5'-diphospho)-2-C-methyl-D-erythritol -> CMP + 2-C-methyl-D-erythritol 2,4-cyclodiphosphate  (cytosol)

13. Glutamyl-tRNA synthetase (GLUTRS), EC 6.1.1, 6.1.1.17, 6.1.1.24
   ATP + L-Glutamate + tRNA (Glu) -> Diphosphate + AMP + L-Glutamyl-tRNA(Glu)  (cytosol)

14. glutamyl-tRNA reductase (GLUTRR), EC 1.2.1.70
   H+ + NADPH + L-Glutamyl-tRNA(Glu) -> NADP+ + L-Glutamate 1-semialdehyde + tRNA (Glu)  (cytosol)

15. gamma-glutamylcysteine synthetase (GLUCYS), EC 6.3.2.2
   ATP + L-Glutamate + L-Cysteine -> ADP + H+ + Phosphate + gamma-L-Glutamyl-L-cysteine  (cytosol)

16. glutathione synthetase (GTHS), EC 6.3.2.3
   ATP + Glycine + gamma-L-Glutamyl-L-cysteine -> ADP + H+ + Phosphate + Reduced glutathione  (cytosol)

17. dihydrofolate synthase (DHFS), EC 6.3.2.12, 6.3.2.17
   ATP + L-Glutamate + Dihydropteroate -> ADP + H+ + Phosphate + 7,8-Dihydrofolate  (cytosol)

18. dihydrofolate reductase (DHFR), EC 1.5.1.3
   H+ + NADPH + 7,8-Dihydrofolate <-> NADP+ + 5,6,7,8-Tetrahydrofolate  (cytosol)

19. aspartate 1-decarboxylase (ASP1DC), EC 4.1.1.11, 4.1.1.15
   H+ + L-Aspartate -> CO2 + beta-Alanine  (cytosol)

20. pantothenate synthase (PANTS), EC 6.3.2.1
   ATP + beta-Alanine + (R)-Pantoate -> H+ + Diphosphate + AMP + (R)-Pantothenate  (cytosol)

21. pantothenate kinase (PNTK), EC 2.7.1.33
   ATP + (R)-Pantothenate -> ADP + H+ + D-4'-Phosphopantothenate  (cytosol)

22. dephospho-CoA kinase (DPCOAK), EC 2.7.1.24
   ATP + Dephospho-CoA -> ADP + H+ + CoA  (cytosol)

23. isochorismate synthase (ICHORS), EC 5.4.4.2
   chorismate <-> Isochorismate  (cytosol)

24. 2-succinyl-6-hydroxy-2,4-cyclohexadiene 1-carboxylate synthase (SHCHCS2)
   Isochorismate + Succinate semialdehyde-thiamin diphosphate anion -> Pyruvate + Thiamine diphosphate + 2-Succinyl-6-hydroxy-2,4-cyclohexadiene-1-carboxylate  (cytosol)

25. O-succinylbenzoate-CoA synthase (SUCBZS), EC 4.2.1.113
   2-Succinyl-6-hydroxy-2,4-cyclohexadiene-1-carboxylate -> H2O + o-Succinylbenzoate  (cytosol)

26. o-succinylbenzoate-CoA ligase (SUCBZL), EC 6.2.1.26
   ATP + CoA + o-Succinylbenzoate -> Diphosphate + AMP + O-Succinylbenzoyl-CoA  (cytosol)

27. naphthoate synthase (NPHS), EC 4.1.3.36
   O-Succinylbenzoyl-CoA -> CoA + 1,4-Dihydroxy-2-naphthoate  (cytosol)

28. 2-oxoglutarate decarboxylase (OXGDC2), EC 4.1.1.71
   H+ + 2-Oxoglutarate + Thiamine diphosphate -> CO2 + Succinate semialdehyde-thiamin diphosphate anion  (cytosol)

29. nicotinamide-nucleotide adenylyltransferase (NMNAT), EC 2.7.7.1, 2.7.7.18
   ATP + H+ + NMN -> NAD+ + Diphosphate  (cytosol)

30. Biotin synthase (BTS4), EC 2.8.1.6
   S-Adenosyl-L-methionine + Dethiobiotin + Sulfur -> H+ + Biotin + 5'-Deoxyadenosine + L-Methionine  (cytosol)

31. isopentenyl-diphosphate D-isomerase (IPDDI), EC 5.3.3.2
   Isopentenyl diphosphate <-> Dimethylallyl diphosphate  (cytosol)

32. dimethylallyltranstransferase (DMATT), EC 2.5.1.1
   Dimethylallyl diphosphate + Isopentenyl diphosphate -> Diphosphate + Geranyl diphosphate  (cytosol)

33. geranyltranstransferase (GRTT), EC 2.5.1.10
   Isopentenyl diphosphate + Geranyl diphosphate -> Diphosphate + Farnesyl diphosphate  (cytosol)

34. Heme O synthase (HEMEOS), EC 2.5.1.-
   H2O + Protoheme + Farnesyl diphosphate -> Diphosphate + Heme O  (cytosol)

35. Heme A synthase (HEMEAS), EC 1.3
   H2O + Heme O -> 4 H+ + Heme A  (cytosol)

36. Adenosyl cobinamide phosphate guanyltransferase (ACBIPGT), EC 2.7.7.62
   H+ + Adenosyl cobinamide phosphate + GTP -> Adenosine-GDP-cobinamide + Diphosphate  (cytosol)

37. Adenosylcobalamin 5'-phosphate synthase (ADOCBLS), EC 2.7.8.26
   Adenosine-GDP-cobinamide + N1-(alpha-D-ribosyl)-5,6-dimethylbenzimidazole -> H+ + Adenosylcobalamin + GMP  (cytosol)

38. NAD nucleosidase (NADN), EC 3.2.2.5, 3.2.2.6, 3.5.1.-
   NAD+ + H2O -> H+ + ADPribose + Nicotinamide  (cytosol)

39. L-aspartate oxidase (ASPO6), EC 1.4.3.16
   O2 + L-Aspartate -> H+ + Hydrogen peroxide + Iminoaspartate  (cytosol)

40. quinolinate synthase (QULNS), EC 2.5.1.72
   Iminoaspartate + Dihydroxyacetone phosphate -> 2 H2O + Phosphate + Quinolinate  (cytosol)

41. nicotinate-nucleotide diphosphorylase (carboxylating) (NNDPR), EC 2.4.2.19
   2 H+ + 5-Phospho-alpha-D-ribose 1-diphosphate + Quinolinate -> CO2 + Diphosphate + Nicotinate D-ribonucleotide  (cytosol)

42. 5-amino-6-(5-phosphoribosylamino)uracil reductase (APRAUR), EC 1.1.1.193
   H+ + NADPH + 5-Amino-6-(5'-phosphoribosylamino)uracil -> NADP+ + 5-Amino-6-(5'-phosphoribitylamino)uracil  (cytosol)

43. pyrimidine phosphatase (PMDPHT), EC 3.1.3.-, 3.1.3.104
   H2O + 5-Amino-6-(5'-phosphoribitylamino)uracil -> Phosphate + 4-(1-D-Ribitylamino)-5-aminouracil  (cytosol)

44. riboflavin synthase (RBFSa), EC 2.5.1.78, 2.5.1.9
   3,4-dihydroxy-2-butanone 4-phosphate + 4-(1-D-Ribitylamino)-5-aminouracil -> 2 H2O + Phosphate + 6,7-Dimethyl-8-(1-D-ribityl)lumazine  (cytosol)

45. riboflavin synthase(b) (RBFSb), EC 2.5.1.9
   2 6,7-Dimethyl-8-(1-D-ribityl)lumazine -> Riboflavin + 4-(1-D-Ribitylamino)-5-aminouracil  (cytosol)

46. riboflavin kinase (RBFK), EC 2.7.1.26
   ATP + Riboflavin -> ADP + H+ + FMN  (cytosol)

47. FMN adenylyltransferase (FMNAT), EC 2.7.7.2
   ATP + H+ + FMN -> Diphosphate + FAD  (cytosol)

48. 3,4-Dihydroxy-2-butanone-4-phosphate synthase (DB4PS), EC 4.1.99.12
   D-Ribulose 5-phosphate -> H+ + 3,4-dihydroxy-2-butanone 4-phosphate + Formate  (cytosol)

49. phosphopantothenoylcysteine decarboxylase (PPCDC), EC 4.1.1.36
   H+ + N-((R)-4-Phosphopantothenoyl)-L-cysteine -> CO2 + Pantetheine 4'-phosphate  (cytosol)

50. 3-methyl-2-oxobutanoate hydroxymethyltransferase (MOHMT), EC 2.1.2.11
   H2O + 3-Methyl-2-oxobutanoate + 5,10-Methylenetetrahydrofolate -> 5,6,7,8-Tetrahydrofolate + 2-Dehydropantoate  (cytosol)

51. 2-dehydropantoate 2-reductase (DPR), EC 1.1.1.169
   H+ + NADPH + 2-Dehydropantoate -> NADP+ + (R)-Pantoate  (cytosol)

52. porphobilinogen synthase (PPBNGS), EC 4.2.1.24
   2 5-Amino-4-oxopentanoate -> H+ + 2 H2O + Porphobilinogen  (cytosol)

53. hydroxymethylbilane synthase (HMBS), EC 2.5.1.61, 4.3.1.8
   H2O + 4 Porphobilinogen -> 4 Ammonium + Hydroxymethylbilane  (cytosol)

54. uroporphyrinogen-III synthase (UPP3S), EC 4.2.1.75
   Hydroxymethylbilane -> H2O + Uroporphyrinogen III  (cytosol)

55. uroporphyrinogen methyltransferase (UPP3MT), EC 2.1.1.107
   2 S-Adenosyl-L-methionine + Uroporphyrinogen III -> H+ + 2 S-Adenosyl-L-homocysteine + dihydrosirohydrochlorin  (cytosol)

56. uroporphyrinogen decarboxylase (uroporphyrinogen III) (UPPDC1), EC 4.1.1.37
   4 H+ + Uroporphyrinogen III -> 4 CO2 + Coproporphyrinogen III  (cytosol)

57. coproporphyrinogen oxidase (O2 required) (CPPPGO), EC 1.3.3.3
   2 H+ + O2 + Coproporphyrinogen III -> 2 CO2 + 2 H2O + Protoporphyrinogen IX  (cytosol)

58. protoporphyrinogen oxidase (aerobic) (PPPGO), EC 1.3.3.4
   1.5 O2 + Protoporphyrinogen IX -> 3 H2O + Protoporphyrin  (cytosol)

59. Ferrochelatase (FCLT), EC 4.99.1.1
   Fe2+ + Protoporphyrin -> 2 H+ + Protoheme  (cytosol)

60. Oxygen Independent coproporphyrinogen-III oxidase (CPPPGO2), EC 1.3.98.3, 1.3.99.22
   2 S-Adenosyl-L-methionine + Coproporphyrinogen III -> 2 CO2 + 2 5'-Deoxyadenosine + 2 L-Methionine + Protoporphyrinogen IX  (cytosol)

61. pyridoxamine 5'-phosphate oxidase (PYAM5PO), EC 1.4.3.5
   O2 + H2O + Pyridoxamine 5'-phosphate -> Ammonium + Hydrogen peroxide + Pyridoxal 5'-phosphate  (cytosol)

62. Octaprenyl-hydroxybenzoate decarboxylase (OPHBDC), EC 4.1.1.98
   H+ + 3-Octaprenyl-4-hydroxybenzoate -> CO2 + 2-Octaprenylphenol  (cytosol)

63. NAD kinase (NADK), EC 2.7.1.23
   ATP + NAD+ -> ADP + H+ + NADP+  (cytosol)

64. adenosylcobyric acid synthase (glutamine-hydrolysing) (ADCYRS), EC 6.3.5.10
   4 ATP + 4 H2O + Adenosyl cobyrinate diamide + 4 L-Glutamine -> 4 ADP + 4 H+ + 4 Phosphate + 4 L-Glutamate + Adenosyl cobyrinate hexaamide, Adenosylcobyric acid  (cytosol)

65. GTP cyclohydrolase I (GTPCI), EC 3.5.4.16
   H2O + GTP -> H+ + Formate + 2-Amino-4-hydroxy-6-(erythro-1,2,3-trihydroxypropyl)dihydropteridine triphosphate  (cytosol)

66. Dihydroneopterin triphosphate pyrophosphatase (DNTPPA), EC 3.6.1.67
   H2O + 2-Amino-4-hydroxy-6-(erythro-1,2,3-trihydroxypropyl)dihydropteridine triphosphate -> H+ + Diphosphate + Dihydroneopterin monophosphate  (cytosol)

67. Dihydroneopterin monophosphate dephosphorylase (DNMPPA), EC 3.6.1, 3.6.1.-
   H2O + Dihydroneopterin monophosphate -> Phosphate + Dihydroneopterin  (cytosol)